One subsystem of AGORA2 Aeromonas dhakensis 277, a genome-scale metabolic model of Aeromonas dhakensis 277, version 2.01: 5 reactions and 3 genes.

1. GD1b synthase
   CMP-N-acetyl-beta-neuraminate(2-) + ganglioside GM1 <=> CMP + GD1b + H+  (cytosol)
   Genes: F883_RS0119595

2. GD2 synthase
   N-Acetyl-D-galactosaminyl-1,4-beta-N-acetylneuraminyl-2,3-alpha-D- galactosyl-1,4-beta-D-glucosylceramide + CMP-N-acetyl-beta-neuraminate(2-) <=> CMP + GD2 + H+  (cytosol)
   Genes: F883_RS0119595

3. GQ1 synthase
   CMP-N-acetyl-beta-neuraminate(2-) + GT1a <=> CMP + GQ1 + H+  (cytosol)
   Genes: F883_RS0119595

4. GT1b synthase
   CMP-N-acetyl-beta-neuraminate(2-) + N-acetylneuraminosyl-D-galactosyl-N-acetyl-D-galactosaminyl-(N-acetylneuraminosyl)-D-galactosyl-D-glucosylceramide dianion <=> CMP + GT1b + H+  (cytosol)
   Genes: F883_RS0119595

5. Sialidase, Cytosol (Neu2)
   GT1b + H2O => N-acetylneuraminate + GD1b  (cytosol)
   Genes: F883_RS0106395 or F883_RS0104465

Subsystem: O-glycan degradation